Streptomycin biosynthesis - Curtobacterium sp. C1
KEGG pathway curz00521
Organism: Curtobacterium sp. C1 (Prokaryotes > Bacteria > Actinomycetota > Curtobacterium)
Genes are placed on KEGG's reference pathway by orthology. The organism may not use every step.
Only part of this genome's gene assignments is listed here.
Class: Metabolism > Biosynthesis of other secondary metabolites

dTDP-L-Rha biosynthesis, Glc-1P => dTDP-L-Rha (module M00793, complete in this genome)
(1) D-Glucose 1-phosphate => dTDP-glucose. dTTP + D-Glucose 1-phosphate <=> Diphosphate + dTDP-glucose (R02328, EC 2.7.7.24). Catalysed by glucose-1-phosphate thymidylyltransferase: rfbA (LQK89_10690).
(2) dTDP-glucose => dTDP-4-oxo-6-deoxy-D-glucose. dTDP-glucose <=> dTDP-4-oxo-6-deoxy-D-glucose + H2O (R06513, EC 4.2.1.46). Catalysed by dTDP-glucose 4,6-dehydratase: rfbB (LQK89_10715).
(3) dTDP-4-oxo-6-deoxy-D-glucose => dTDP-4-dehydro-beta-L-rhamnose. Reaction R06514.
(4) dTDP-4-dehydro-beta-L-rhamnose => dTDP-L-rhamnose. dTDP-L-rhamnose + NADP+ <=> dTDP-4-dehydro-beta-L-rhamnose + NADPH + H+ (R02777, EC 1.1.1.133). Catalysed by dTDP-4-dehydrorhamnose reductase: rfbD (LQK89_10720).

Further reactions
* D-Glucose 1-phosphate <=> D-Glucose 6-phosphate (R08639, EC 5.4.2.2). Catalysed by phosphoglucomutase: pgm (LQK89_03320).
* myo-Inositol => 2,4,6/3,5-Pentahydroxycyclohexanone. myo-Inositol + NAD+ <=> 2,4,6/3,5-Pentahydroxycyclohexanone + NADH + H+ (R01183, EC 1.1.1.18). Catalysed by myo-inositol 2-dehydrogenase / D-chiro-inositol 1-dehydrogenase: LQK89_04145.

Modules complete in this genome
* dTDP-L-Rha biosynthesis, Glc-1P => dTDP-L-Rha (M00793)
